Lactobacillus rhamnosus strain Lrh19 (Tjmoutinho/Lactobacillus): Streptomycin biosynthesis
Organism: Lacticaseibacillus rhamnosus
6 reactions and 8 genes.
The model file names no subsystems; reactions are grouped by the subsystem or pathway that their identifiers have in BiGG, VMH, KEGG or MetaCyc, so a group may be only a fragment of its pathway.

1. dTDPglucose 4,6-hydro-lyase (rxn01997_c), EC 4.2.1.46
   dTDPglucose -> H2O + dTDP-4-oxo-6-deoxy-D-glucose  (cytosol)
   Genes: 47715_._146_._peg_._2600 or 47715_._146_._peg_._461

2. dTDP-4-dehydro-6-deoxy-D-glucose 3,5-epimerase (rxn02000_c), EC 5.1.3.13
   dTDP-4-oxo-6-deoxy-D-glucose <-> dTDP-4-oxo-L-rhamnose  (cytosol)
   Genes: 47715_._146_._peg_._347 or 47715_._146_._peg_._462

3. 1D-myo-Inositol 3-phosphate phosphohydrolase (rxn00883_c), EC 3.1.3.25
   H2O + Inositol 3-phosphate -> Phosphate + L-Inositol  (cytosol)
   Genes: 47715_._146_._peg_._2125

4. myo-Inositol:NAD+ 2-oxidoreductase (rxn00879_c), EC 1.1.1.18
   NAD + L-Inositol <-> NADH + H+ + 2-Inosose  (cytosol)
   Genes: 47715_._146_._peg_._1489

5. ATP:streptomycin 6-phosphotransferase (rxn01593_c), EC 2.7.1.72
   ATP + Streptomycin <-> ADP + Streptomycin 6-phosphate  (cytosol)
   Genes: 47715_._146_._peg_._2194

6. ATP:D-glucose 6-phosphotransferase (rxn00216_c), EC 2.7.1.1, 2.7.1.2
   ATP + D-Glucose <-> ADP + H+ + D-glucose-6-phosphate  (cytosol)
   Genes: 47715_._146_._peg_._2939

Genes: 47715_._146_._peg_._347, 47715_._146_._peg_._462, 47715_._146_._peg_._2600, 47715_._146_._peg_._461, 47715_._146_._peg_._1489, 47715_._146_._peg_._2125, 47715_._146_._peg_._2194, 47715_._146_._peg_._2939